Reactions with no subsystem in Tannerella forsythia (strain ATCC 43037 / JCM 10827 / FDC 338) (part 4 of 4)
Subsystem of Path2Models BMID000000140859, a genome-scale metabolic model of Tannerella forsythia (strain ATCC 43037 / JCM 10827 / FDC 338). It holds 551 reactions and 284 genes.

421. MNXR48354_i, EC 5.4.99.12
   a tRNA pseudouridine38-40 ⇌ a tRNA uridine38-40  (intracellular)
   Genes: MetaCyc_GHRQ_24_MONOMER or MetaCyc_GHRQ_136_MONOMER or MetaCyc_GHRQ_1760_MONOMER or MetaCyc_GHRQ_2167_MONOMER or MetaCyc_GHRQ_3133_MONOMER

422. MNXR20373_i, EC 2.7.1.6
   H(+) + alpha-D-galactose 1-phosphate(2-) + ADP ⇌ ATP + alpha-D-galactose  (intracellular)
   Genes: MetaCyc_GHRQ_2036_MONOMER

423. MNXR8754_i, EC 5.1.3.3, 5.1.3.-
   beta-D-galactose ⇌ alpha-D-galactose  (intracellular)
   Genes: MetaCyc_GHRQ_787_MONOMER or MetaCyc_GHRQ_2034_MONOMER

424. MNXR21524_i, EC 3.2.1.22
   stachyose + H2O ⇌ alpha-D-galactose + raffinose  (intracellular)
   Genes: MetaCyc_GHRQ_1386_MONOMER

425. MNXR20123_i, EC 3.2.1.22
   H2O + beta-melibiose ⇌ beta-D-glucose + alpha-D-galactose  (intracellular)
   Genes: MetaCyc_GHRQ_1386_MONOMER

426. MNXR19762_i, EC 3.2.1.33
   beta-D-glucose + a debranched limit dextrin ⇌ a limit dextrin with short branches + H2O  (intracellular)

427. MNXR63669_i, EC 2.4.1.25
   limit dextrin ⇌ a limit dextrin with short branches  (intracellular)
   Genes: MetaCyc_GHRQ_2352_MONOMER

428. 3-Ketolactose galactohydrolase (MNXR59713_i), EC 3.2.1.23
   H2O + 3'-ketolactose ⇌ beta-D-glucose + 3-keto-beta-D-galactose  (intracellular)
   Genes: MetaCyc_GHRQ_299_MONOMER or MetaCyc_GHRQ_449_MONOMER

429. MNXR61892_i, EC 3.2.1.108, 3.2.1.23
   H2O + alpha-lactose ⇌ beta-D-glucose + beta-D-galactose  (intracellular)
   Genes: MetaCyc_GHRQ_299_MONOMER or MetaCyc_GHRQ_449_MONOMER

430. MNXR39733_i
   beta-D-glucose + alpha-maltoheptaose ⇌ alpha-maltohexaose + beta-maltose  (intracellular)
   Genes: MetaCyc_GHRQ_2352_MONOMER

431. MNXR61672_i, EC 3.2.1.1
   starch + H2O ⇌ glucose + beta-maltose  (intracellular)
   Genes: MetaCyc_GHRQ_465_MONOMER or MetaCyc_GHRQ_1587_MONOMER or MetaCyc_GHRQ_1977_MONOMER

432. MNXR62565_i, EC 3.2.1.-
   starch + H2O ⇌ D-glucopyranose + linear maltodextrin + beta-maltose  (intracellular)
   Genes: MetaCyc_GHRQ_465_MONOMER or MetaCyc_GHRQ_1587_MONOMER or MetaCyc_GHRQ_1977_MONOMER

433. MNXR63227_i, EC 3.2.1.68
   H2O + glycogen ⇌ linear maltodextrin  (intracellular)

434. MNXR61837_i, EC 5.4.99.15
   linear maltodextrin ⇌ a maltooligosyl-trehalose  (intracellular)

435. MNXR61690_i, EC 3.2.1.141
   alpha,alpha-trehalose + linear maltodextrin ⇌ a maltooligosyl-trehalose  (intracellular)
   Genes: MetaCyc_GHRQ_465_MONOMER or MetaCyc_GHRQ_1587_MONOMER or MetaCyc_GHRQ_1977_MONOMER

436. 1,4-alpha-D-Glucan:orthophosphate alpha-D-glucosyltransferase (MNXR59286_i), EC 2.4.1.1
   linear maltodextrin + phosphate ⇌ linear maltodextrin + alpha-D-glucose 1-phosphate(2-)  (intracellular)
   Genes: MetaCyc_GHRQ_693_MONOMER or MetaCyc_GHRQ_3149_MONOMER

437. MNXR62566_i, EC 2.4.1.25
   linear maltodextrin + alpha-D-glucose ⇌ linear maltodextrin + beta-maltose  (intracellular)
   Genes: MetaCyc_GHRQ_2352_MONOMER

438. MNXR39730_i, EC 2.4.1.25
   beta-D-glucose + alpha-maltotetraose ⇌ alpha-maltotriose + beta-maltose  (intracellular)
   Genes: MetaCyc_GHRQ_2352_MONOMER

439. MNXR39720_i, EC 3.2.1.20
   H2O + alpha-maltotriose ⇌ beta-maltose + alpha-D-glucose  (intracellular)
   Genes: MetaCyc_GHRQ_465_MONOMER

440. MNXR63885_i, EC 2.4.1.1
   phosphate + alpha-D-glucose ⇌ alpha-D-glucose 1-phosphate(2-) + alpha-D-glucose  (intracellular)
   Genes: MetaCyc_GHRQ_693_MONOMER or MetaCyc_GHRQ_3149_MONOMER

441. MNXR61972_i, EC 2.4.1.21
   ADP + alpha-D-glucose ⇌ ADP-D-glucose + alpha-D-glucose  (intracellular)
   Genes: MetaCyc_GHRQ_3147_MONOMER

442. MNXR61734_i, EC 3.2.1.1, 3.2.1.98
   H2O + alpha-D-glucose ⇌ alpha-maltohexaose + alpha-D-glucose  (intracellular)
   Genes: MetaCyc_GHRQ_465_MONOMER or MetaCyc_GHRQ_1587_MONOMER or MetaCyc_GHRQ_1977_MONOMER

443. MNXR61869_i, EC 3.2.1.1
   H2O + alpha-D-glucose ⇌ alpha-maltopentaose + alpha-D-glucose  (intracellular)
   Genes: MetaCyc_GHRQ_465_MONOMER or MetaCyc_GHRQ_1587_MONOMER or MetaCyc_GHRQ_1977_MONOMER

444. MNXR14470_i, EC 3.2.1.-, 3.2.1.20, 3.2.1.3
   H2O + nigerose ⇌ 2 alpha-D-glucose  (intracellular)
   Genes: MetaCyc_GHRQ_168_MONOMER

445. MNXR22483_i, EC 2.4.1.25
   a long-linear glucan + alpha-D-glucose ⇌ a short glucan  (intracellular)
   Genes: MetaCyc_GHRQ_2352_MONOMER

446. MNXR22480_i, EC 3.2.1.1
   H2O + a long-linear glucan ⇌ a short glucan  (intracellular)
   Genes: MetaCyc_GHRQ_465_MONOMER or MetaCyc_GHRQ_1587_MONOMER or MetaCyc_GHRQ_1977_MONOMER

447. MNXR19790_i, EC 3.2.1.73
   lichenan + H2O ⇌ a short glucan  (intracellular)
   Genes: MetaCyc_GHRQ_185_MONOMER

448. D-Glucose-1-phosphate phosphohydrolase (MNXR33042_i), EC 3.1.3.10
   H2O + alpha-D-glucose 1-phosphate(2-) ⇌ D-glucopyranose + phosphate  (intracellular)
   Genes: MetaCyc_GHRQ_782_MONOMER

449. MNXR61962_i, EC 5.3.1.5
   D-glucopyranose ⇌ keto-D-fructose  (intracellular)
   Genes: MetaCyc_GHRQ_2656_MONOMER

450. MNXR62592_i, EC 2.4.1.25
   alpha-maltotriose + glucan ⇌ D-glucopyranose + glucan  (intracellular)
   Genes: MetaCyc_GHRQ_2352_MONOMER

451. MNXR37145_i, EC 2.4.1.1
   alpha-maltotetraose + alpha-D-glucose 1-phosphate(2-) ⇌ glycogen + phosphate  (intracellular)
   Genes: MetaCyc_GHRQ_693_MONOMER or MetaCyc_GHRQ_3149_MONOMER

452. MNXR61973_i, EC 2.4.1.1
   limit dextrin + alpha-D-glucose 1-phosphate(2-) ⇌ glycogen + phosphate  (intracellular)
   Genes: MetaCyc_GHRQ_693_MONOMER or MetaCyc_GHRQ_3149_MONOMER

453. MNXR39737_i, EC 2.4.1.1
   alpha-maltotriose + alpha-D-glucose 1-phosphate(2-) ⇌ alpha-maltotetraose + phosphate  (intracellular)
   Genes: MetaCyc_GHRQ_693_MONOMER or MetaCyc_GHRQ_3149_MONOMER

454. MNXR63884_i, EC 3.2.1.33
   H2O + limit dextrin ⇌ alpha-maltotetraose + a debranched limit dextrin  (intracellular)
   Genes: MetaCyc_GHRQ_170_MONOMER

455. MNXR37839_i, EC 2.4.1.1
   alpha-D-glucose 1-phosphate(2-) ⇌ a debranched limit dextrin + phosphate  (intracellular)
   Genes: MetaCyc_GHRQ_693_MONOMER or MetaCyc_GHRQ_3149_MONOMER

456. MNXR37560_i, EC 2.4.1.1
   a linear malto-oligosaccharide + phosphate ⇌ a linear malto-oligosaccharide + alpha-D-glucose 1-phosphate(2-)  (intracellular)
   Genes: MetaCyc_GHRQ_693_MONOMER or MetaCyc_GHRQ_3149_MONOMER

457. MNXR37629_i, EC 2.4.1.1
   a long-linear glucan + phosphate ⇌ a long-linear glucan + alpha-D-glucose 1-phosphate(2-)  (intracellular)
   Genes: MetaCyc_GHRQ_693_MONOMER or MetaCyc_GHRQ_3149_MONOMER

458. MNXR37313_i
   beta-D-glucose 1-phosphate(2-) ⇌ alpha-D-glucose 1-phosphate(2-)  (intracellular)

459. MNXR22117_i, EC 3.2.1.23
   H2O + XLXG xyloglucan oligosaccharide ⇌ beta-D-galactose + XXXG xyloglucan oligosaccharide  (intracellular)
   Genes: MetaCyc_GHRQ_299_MONOMER or MetaCyc_GHRQ_449_MONOMER

460. MNXR22118_i, EC 3.2.1.23
   2 H2O + XLLG xyloglucan oligosaccharide ⇌ 2 beta-D-galactose + XXXG xyloglucan oligosaccharide  (intracellular)
   Genes: MetaCyc_GHRQ_299_MONOMER or MetaCyc_GHRQ_449_MONOMER

461. MNXR22116_i, EC 3.2.1.23
   H2O + XXLG xyloglucan oligosaccharide ⇌ beta-D-galactose + XXXG xyloglucan oligosaccharide  (intracellular)
   Genes: MetaCyc_GHRQ_299_MONOMER or MetaCyc_GHRQ_449_MONOMER

462. MNXR61701_i, EC 3.2.1.23
   H2O + a beta-D-galactoside ⇌ beta-D-galactose + a non galactosylated galactose acceptor  (intracellular)
   Genes: MetaCyc_GHRQ_299_MONOMER or MetaCyc_GHRQ_449_MONOMER

463. MNXR6513_i, EC 3.2.1.-, 3.2.1.22
   H2O + raffinose ⇌ sucrose + alpha-D-galactose  (intracellular)
   Genes: MetaCyc_GHRQ_1386_MONOMER

464. MNXR62547_i, EC 3.2.1.22
   A + alpha-D-galactose ⇌ H2O + alpha-D-galactoside  (intracellular)
   Genes: MetaCyc_GHRQ_1386_MONOMER

465. MNXR19655_i, EC 3.1.22.4
   DNA combined with exogenous DNA to form a recombinational junction ⇌ resolution of recombinational junction formation of two intact strands  (intracellular)
   Genes: MetaCyc_GHRQ_1119_MONOMER

466. MNXR49556_i
   an epoxyqueuosine34 in tRNA ⇌ queuosine at position 34 of a tRNA  (intracellular)

467. MNXR2316_i, EC 6.3.3.2
   (6R)-5,10-methenyltetrahydrofolate + ADP + phosphate ⇌ (6S)-5-formyltetrahydrofolate(2-) + ATP  (intracellular)
   Genes: MetaCyc_GHRQ_605_MONOMER

468. MNXR22478_i, EC 3.2.1.1
   starch + H2O ⇌ a large-branched glucan  (intracellular)
   Genes: MetaCyc_GHRQ_465_MONOMER or MetaCyc_GHRQ_1587_MONOMER or MetaCyc_GHRQ_1977_MONOMER

469. MNXR37937_i, EC 4.1.2.-
   glycerone + D-glyceraldehyde 3-phosphate ⇌ beta-D-fructofuranose 6-phosphate(2-)  (intracellular)
   Genes: MetaCyc_GHRQ_506_MONOMER

470. MNXR62606_i, EC 3.1.1.29
   H2O + Asn-tRNA(Asn) ⇌ 2 H(+) + L-asparagine zwitterion + tRNA(Asn)  (intracellular)
   Genes: MetaCyc_GHRQ_2937_MONOMER

471. MNXR61873_i, EC 3.1.1.29
   H2O + N-substituted aminoacyl-tRNA ⇌ an N-substituted amino acid + polynucleotide  (intracellular)
   Genes: MetaCyc_GHRQ_2937_MONOMER

472. MNXR63873_i, EC 2.7.7.-
   single-stranded DNA ⇌ a short RNA Segment  (intracellular)
   Genes: MetaCyc_GHRQ_2910_MONOMER

473. MNXR21362_i, EC 1.1.98.2
   6-O-phosphono-D-glucono-1,5-lactone + a reduced cofactor F420 ⇌ beta-D-glucose 6-phosphate(2-) + an oxidized factor F420  (intracellular)
   Genes: MetaCyc_GHRQ_457_MONOMER

474. MNXR20567_i, EC 2.7.1.59
   H(+) + N-acetyl-D-glucosamine 6-phosphate + ADP ⇌ N-acetyl-beta-D-glucosamine + ATP  (intracellular)
   Genes: MetaCyc_GHRQ_1745_MONOMER

475. RXN-14026
   CMP + H2O ⇌ cytidine + phosphate  (intracellular)
   Genes: MetaCyc_GHRQ_1094_MONOMER or MetaCyc_GHRQ_1909_MONOMER

476. MNXR37458_i, EC 2.7.8.31
   UDP-D-glucose(2-) + ditrans,octacis-undecaprenyl phosphate ⇌ α-D-glucopyranosyl-diphosphoundecaprenol + UMP(2-)  (intracellular)
   Genes: MetaCyc_GHRQ_2896_MONOMER

477. RXN-14025
   UMP(2-) + H2O ⇌ uridine + phosphate  (intracellular)
   Genes: MetaCyc_GHRQ_1094_MONOMER or MetaCyc_GHRQ_1909_MONOMER

478. MNXR37391_i, EC 2.7.8.13
   ditrans,octacis-undecaprenyl phosphate + UDP-N-acetylmuramoyl-L-alanyl-γ-D-glutamyl-L-lysyl-D-alanine ⇌ N-acetylmuramoyl-L-alanyl-γ-D-glutamyl-L-lysyl- D-alanyl-diphosphoundecaprenol + UMP(2-)  (intracellular)
   Genes: MetaCyc_GHRQ_403_MONOMER

479. MNXR36198_i, EC 2.7.8.13
   UDP-N-acetylmuramoyl-L-alanyl-gamma-D-glutamyl-L-lysyl-D-alanyl-D-alanine(3-) + ditrans,octacis-undecaprenyl phosphate ⇌ undecaprenyldiphosphonato-N-acetylmuramoyl-L-alanyl-D-gamma-glutamyl-L-lysyl-D-alanyl-D-alanine + UMP(2-)  (intracellular)
   Genes: MetaCyc_GHRQ_403_MONOMER

480. MNXR62269_i, EC 2.7.8.-
   UDP-N-acetylmuramoyl-L-alanyl-D-glutamyl-6-carboxy-L-lysyl-D-alanyl-D-alanine + trans,octacis-decaprenyl phosphate ⇌ N-acetylmuramoyl-pentapeptide-diphospho-decaprenol + UMP(2-)  (intracellular)
   Genes: MetaCyc_GHRQ_403_MONOMER

481. MNXR62270_i, EC 2.4.1.227
   H(+) + N-acetylglucosamine--N-acetylmuramyl-(pentapeptide) pyrophosphoryl-decaprenol + UDP ⇌ N-acetylmuramoyl-pentapeptide-diphospho-decaprenol + UDP-N-acetyl-alpha-D-glucosamine(2-)  (intracellular)

482. MNXR63914_i, EC 3.2.1.-
   alpha-lactose ⇌ beta-(1->6)-galactobiose  (intracellular)
   Genes: MetaCyc_GHRQ_299_MONOMER or MetaCyc_GHRQ_449_MONOMER

483. MNXR49853_i, EC 3.4.-.-
   H2O + peptidoglycan D-alanyl-DAP crosslink ⇌ peptidoglycan tetrapeptide, glycan chain 1 + peptidoglycan tetrapeptide, glycan chain 2  (intracellular)
   Genes: MetaCyc_GHRQ_1082_MONOMER

484. MNXR38070_i, EC 3.1.6.2
   H2O + 3-β-hydroxyandrost-5-en-17-one 3-sulfate ⇌ 3 H(+) + dehydroepiandrosterone + sulfate  (intracellular)
   Genes: MetaCyc_GHRQ_724_MONOMER or MetaCyc_GHRQ_799_MONOMER or MetaCyc_GHRQ_1149_MONOMER or MetaCyc_GHRQ_2016_MONOMER or MetaCyc_GHRQ_2284_MONOMER or MetaCyc_GHRQ_2626_MONOMER or MetaCyc_GHRQ_2870_MONOMER

485. aryl-sulfate sulfohydrolase (MNXR59230_i), EC 3.1.6.1
   H(+) + phenol + sulfate ⇌ aryl sulfate + H2O  (intracellular)
   Genes: MetaCyc_GHRQ_724_MONOMER or MetaCyc_GHRQ_799_MONOMER or MetaCyc_GHRQ_1149_MONOMER or MetaCyc_GHRQ_2016_MONOMER or MetaCyc_GHRQ_2284_MONOMER or MetaCyc_GHRQ_2626_MONOMER or MetaCyc_GHRQ_2870_MONOMER

486. MNXR62348_i, EC 3.4.16.4
   a peptidoglycan dimer (meso-diaminopimelate containing) + 2 H2O ⇌ a peptidoglycan with D,D cross-links (meso-diaminopimelate containing) + 2 D-alanine zwitterion + Undecaprenyl diphosphate  (intracellular)
   Genes: MetaCyc_GHRQ_1082_MONOMER

487. UDP-N-acetylmuramoyl-L-alanyl-D-glutamyl-6-carboxy-L-lysyl-D-alanyl-D-alanine carboxypeptidase (MNXR60968_i), EC 3.4.17.8
   D-alanine zwitterion + UDP-N-acetylmuramoyl-L-alanyl-D-glutamyl-meso-2,6-diaminoheptanedioate-D-alanine(4-) ⇌ UDP-N-acetylmuramoyl-L-alanyl-D-glutamyl-6-carboxy-L-lysyl-D-alanyl-D-alanine + H2O  (intracellular)
   Genes: MetaCyc_GHRQ_1082_MONOMER

488. MNXR62358_i, EC 3.4.16.4
   H(+) + a peptidoglycan with D,D cross-link (E. faecium) + 4 D-alanine zwitterion + Undecaprenyl diphosphate ⇌ 2 a peptidoglycan dimer (E. faeciums) + 3 H2O  (intracellular)
   Genes: MetaCyc_GHRQ_1082_MONOMER

489. MNXR62278_i, EC 3.4.16.4
   H(+) + a peptidoglycan with D,D cross-link (S. aureus) + 4 D-alanine zwitterion + Undecaprenyl diphosphate ⇌ 2 a peptidoglycan dimer (S. aureus) + 3 H2O  (intracellular)
   Genes: MetaCyc_GHRQ_1082_MONOMER

490. MNXR35070_i, EC 3.4.17.14
   D-alanine zwitterion + UDP-N-acetylmuramoyl-L-alanyl-γ-D-glutamyl-L-lysyl-D-alanine ⇌ UDP-N-acetylmuramoyl-L-alanyl-gamma-D-glutamyl-L-lysyl-D-alanyl-D-alanine(3-) + H2O  (intracellular)
   Genes: MetaCyc_GHRQ_1082_MONOMER

491. MNXR26369_i, EC 6.3.2.10
   H(+) + UDP-N-acetylmuramoyl-L-alanyl-gamma-D-glutamyl-L-lysyl-D-alanyl-D-alanine(3-) + ADP + phosphate ⇌ ATP + D-alanyl-D-alanine + UDP-N-acetylmuramoyl-L-alanyl-D-gamma-glutamyl-L-lysine(3-)  (intracellular)
   Genes: MetaCyc_GHRQ_1347_MONOMER

492. D-Ala-D-Ala dipeptidase (MNXR612_i), EC 3.4.13.22, 3.4.17.14
   H2O + D-alanyl-D-alanine ⇌ 2 D-alanine zwitterion  (intracellular)
   Genes: MetaCyc_GHRQ_1447_MONOMER

493. MNXR19851_i, EC 3.4.16.4
   D-alanine zwitterion + a N-acetylglucosamine--N-acetylmuramyl-(tetrapeptide) pyrophosphoryl-undecaprenol ⇌ a lipid II + H2O  (intracellular)
   Genes: MetaCyc_GHRQ_1082_MONOMER

494. MNXR21182_i
   4 H2O + 2 a peptidoglycan dimer (mycobacteria) ⇌ H(+) + a peptidoglycan with D,D cross-links (mycobacteria) + 4 D-alanine zwitterion + ω, mono-trans,octa-cis-decaprenyl diphosphate  (intracellular)

495. MNXR21372_i, EC 2.4.1.-
   H(+) + ω, mono-trans,octa-cis-decaprenyl diphosphate + a peptidoglycan dimer (mycobacteria) ⇌ 2 N-acetylglucosamine--N-acetylmuramyl-(pentapeptide) pyrophosphoryl-decaprenol  (intracellular)

496. MNXR21181_i
   4 H2O + 2 a peptidoglycan dimer (mycobacteria) ⇌ H(+) + a peptidoglycan with L,D cross-links (mycobacteria) + 4 D-alanine zwitterion + ω, mono-trans,octa-cis-decaprenyl diphosphate  (intracellular)

497. MNXR61525_i, EC 2.4.1.129
   undecaprenyldiphosphonato-N-acetyl-(N-acetylglucosaminyl)muramoyl-L-alanyl-gamma-D-glutamyl-L-lysyl-D-alanyl-D-alanine + peptidoglycan ⇌ peptidoglycan + Undecaprenyl diphosphate  (intracellular)

498. MNXR63920_i, EC 2.4.1.129
   H(+) + a peptidoglycan dimer (meso-diaminopimelate containing) + Undecaprenyl diphosphate ⇌ 2 N-acetylmuramoyl-L-alanyl-D-glutamyl-meso-2,6-diaminopimelyl-D-alanyl-D-alanine-diphosphoundecaprenyl-N-acetylglucosamine  (intracellular)
   Genes: MetaCyc_GHRQ_2573_MONOMER

499. MNXR61838_i, EC 5.99.1.3
   ATP + double-stranded DNA ⇌ a negatively supercoiled DNA + ADP + phosphate  (intracellular)
   Genes: MetaCyc_GHRQ_160_MONOMER or MetaCyc_GHRQ_269_MONOMER or MetaCyc_GHRQ_560_MONOMER or MetaCyc_GHRQ_739_MONOMER or MetaCyc_GHRQ_893_MONOMER or MetaCyc_GHRQ_1080_MONOMER or MetaCyc_GHRQ_1219_MONOMER or MetaCyc_GHRQ_1234_MONOMER or MetaCyc_GHRQ_1302_MONOMER or MetaCyc_GHRQ_1690_MONOMER or MetaCyc_GHRQ_1917_MONOMER or MetaCyc_GHRQ_2002_MONOMER or MetaCyc_GHRQ_2721_MONOMER or MetaCyc_GHRQ_2851_MONOMER

500. MNXR20040_i, EC 5.99.1.2
   a negatively supercoiled DNA ⇌ a relaxed DNA  (intracellular)
   Genes: MetaCyc_GHRQ_739_MONOMER or MetaCyc_GHRQ_1228_MONOMER or MetaCyc_GHRQ_1531_MONOMER or MetaCyc_GHRQ_1636_MONOMER

501. MNXR19579_i, EC 2.7.13.3
   H(+) + a protein N-phospho-L-histidine + ADP ⇌ ATP + a [protein]-L-histidine  (intracellular)
   Genes: MetaCyc_GHRQ_146_MONOMER or MetaCyc_GHRQ_160_MONOMER or MetaCyc_GHRQ_269_MONOMER or MetaCyc_GHRQ_560_MONOMER or MetaCyc_GHRQ_893_MONOMER or MetaCyc_GHRQ_1219_MONOMER or MetaCyc_GHRQ_1234_MONOMER or MetaCyc_GHRQ_1302_MONOMER or MetaCyc_GHRQ_1917_MONOMER or MetaCyc_GHRQ_2002_MONOMER or MetaCyc_GHRQ_2042_MONOMER or MetaCyc_GHRQ_2851_MONOMER

502. MNXR24096_i, EC 1.14.13.105
   H(+) + 3-isopropenyl-6-oxoheptanoate ⇌ 7-hydroxy-4-isopropenyl-7-methyloxepan-2-one  (intracellular)

503. MNXR20792_i
   (S)-4,5-dihydroxypentane-2,3-dione ⇌ (2S,4S)-2-methyl-2,4-dihydroxydihydrofuran-3-one  (intracellular)

504. MNXR20794_i
   H2O + (2S,4S)-2-methyl-2,4-dihydroxydihydrofuran-3-one ⇌ (2S,4S)-2-methyl-2,3,3,4-tetrahydroxytetrahydrofuran  (intracellular)

505. MNXR63184_i
   2-acylglycerol ⇌ a monoacylglycerol  (intracellular)

506. MNXR64180_i, EC 1.1.5.8
   a quinone + shikimate ⇌ a quinol + 3-Dehydroshikimate  (intracellular)
   Genes: MetaCyc_GHRQ_2797_MONOMER

507. MNXR62124_i
   (S)-4,5-dihydroxypentane-2,3-dione ⇌ (2R,4S)-2-methyl-2,4-dihydroxydihydrofuran-3-one  (intracellular)

508. MNXR62125_i
   H2O + (2R,4S)-2-methyl-2,4-dihydroxydihydrofuran-3-one ⇌ (2R,4S)-2-methyltetrahydrofuran-2,3,3,4-tetrol  (intracellular)

509. MNXR63002_i
   2-Hydroxy-2,4-pentadienoate ⇌ (3Z)-2-oxopent-3-enoate  (intracellular)

510. MNXR61746_i, EC 3.4.11.4
   H2O + tripeptide ⇌ an L-amino acid + dipeptide  (intracellular)
   Genes: MetaCyc_GHRQ_2779_MONOMER

511. MNXR61750_i, EC 3.4.13.19
   dipeptide ⇌ 2 an L-amino acid  (intracellular)
   Genes: MetaCyc_GHRQ_1689_MONOMER

512. 1,2-diacyl-sn-glycerol-3-diphosphate phosphohydrolase (MNXR8852_i), EC 3.1.3.81
   H2O + 1,2-diacyl-sn-glycerol 3-diphosphate ⇌ H(+) + a 1,2-diacylglycerol-3-phosphate + phosphate  (intracellular)
   Genes: MetaCyc_GHRQ_1348_MONOMER or MetaCyc_GHRQ_2725_MONOMER or MetaCyc_GHRQ_2769_MONOMER or MetaCyc_GHRQ_2770_MONOMER

513. MNXR61924_i, EC 5.3.1.3
   D-lyxose ⇌ D-ribulose  (intracellular)
   Genes: MetaCyc_GHRQ_305_MONOMER

514. MNXR24324_i, EC 3.1.13.1
   AMP + RNase II substrate with no poly-A tail ⇌ RNase II poly-A substrate mRNA  (intracellular)
   Genes: MetaCyc_GHRQ_1107_MONOMER or MetaCyc_GHRQ_2752_MONOMER

515. MNXR20028_i, EC 4.2.99.18
   a 3'-terminal unsaturated sugar + a 5'-phosphopolynucleotide ⇌ a DNA containing abasic site  (intracellular)
   Genes: MetaCyc_GHRQ_1739_MONOMER

516. ATP:D-hexose 6-phosphotransferase (MNXR11794_i), EC 2.7.1.1
   H(+) + D-hexose 6-phosphate + ADP ⇌ D-hexose + ATP  (intracellular)
   Genes: MetaCyc_GHRQ_990_MONOMER

517. MNXR62032_i, EC 5.1.99.1
   (S)-methylmalonyl-CoA ⇌ (R)-methylmalonyl-CoA  (intracellular)
   Genes: MetaCyc_GHRQ_965_MONOMER

518. MNXR62033_i, EC 5.4.99.2
   (R)-methylmalonyl-CoA ⇌ succinyl-CoA  (intracellular)
   Genes: MetaCyc_GHRQ_2595_MONOMER or MetaCyc_GHRQ_2596_MONOMER

519. MNXR61980_i, EC 2.3.1.46
   CoA + O-succinyl-L-homoserinate(1-) ⇌ L-homoserine zwitterion + succinyl-CoA  (intracellular)
   Genes: MetaCyc_GHRQ_839_MONOMER

520. MNXR49662_i, EC 3.2.1.4
   cellodextrin ⇌ cellulose + H2O  (intracellular)
   Genes: MetaCyc_GHRQ_168_MONOMER

521. MNXR62102_i, EC 2.5.1.17
   ATP + cob(I)yrinate a,c-diamide ⇌ adenosylcob(III)yrinate a,c-diamide + triphosphate(4-)  (intracellular)
   Genes: MetaCyc_GHRQ_1318_MONOMER or MetaCyc_GHRQ_2628_MONOMER

522. MNXR24206_i, EC 2.7.7.-
   an insertion sequence element IS30 ⇌ an insertion sequence IS30 with integrated transposon  (intracellular)
   Genes: MetaCyc_GHRQ_1530_MONOMER or MetaCyc_GHRQ_1640_MONOMER or MetaCyc_GHRQ_2617_MONOMER

523. MNXR57101_i, EC 2.7.6.2
   H(+) + AMP + Thiamine diphosphate ⇌ ATP + thiamine(1+)  (intracellular)
   Genes: MetaCyc_GHRQ_1627_MONOMER

524. MNXR5047_i, EC 3.1.3.2
   H2O + thiamine(1+) monophosphate(2-) ⇌ thiamine(1+) + phosphate  (intracellular)
   Genes: MetaCyc_GHRQ_780_MONOMER

525. RXN-14006
   S-methyl-5-thio-D-ribulose 1-phosphate(2-) ⇌ 1-methylthio-xylulose 5-phosphate: C6H11O7PS  (intracellular)

526. MNXR61709_i, EC 3.2.1.44
   an oligosaccharide + a fucose + a fucose sulfate ⇌ a fucoidan + H2O  (intracellular)
   Genes: MetaCyc_GHRQ_2586_MONOMER

527. MNXR9190_i, EC 5.4.99.25
   a tRNA pseudouridine55 ⇌ a tRNA uridine55  (intracellular)
   Genes: MetaCyc_GHRQ_118_MONOMER

528. MNXR61684_i, EC 3.2.1.127
   alpha-L-fucopyranose + fragments of immunoglobuline G glycopeptide ⇌ an immunoglobulin G glycopeptide + H2O  (intracellular)
   Genes: MetaCyc_GHRQ_2586_MONOMER

529. MNXR55552_i, EC 2.7.6.5
   H(+) + guanosine 3',5'-bis(diphosphate) + AMP ⇌ ATP + GDP(2-)  (intracellular)
   Genes: MetaCyc_GHRQ_1467_MONOMER

530. MNXR63988_i, EC 1.17.4.-
   H2O + dGDP + an oxidized NrdH glutaredoxin-like protein ⇌ GDP(2-) + a reduced NrdH glutaredoxin-like protein  (intracellular)

531. MNXR63987_i, EC 1.17.4.-
   H2O + dADP + an oxidized NrdH glutaredoxin-like protein ⇌ ADP + a reduced NrdH glutaredoxin-like protein  (intracellular)

532. MNXR62119_i, EC 1.17.4.-
   CDP + an oxidized NrdH glutaredoxin-like protein ⇌ H2O + dCDP + a reduced NrdH glutaredoxin-like protein  (intracellular)

533. MNXR63986_i, EC 1.17.4.-
   UDP + a reduced NrdH glutaredoxin-like protein ⇌ H2O + dUDP + an oxidized NrdH glutaredoxin-like protein  (intracellular)

534. MNXR23435_i, EC 3.1.3.1
   ethanol + phosphate ⇌ ethyl phosphate(2-) + H2O  (intracellular)
   Genes: MetaCyc_GHRQ_2508_MONOMER

535. MNXR49336_i, EC 5.2.1.8
   peptidylproline (ω = 180) ⇌ peptidylproline (ω = 0)  (intracellular)
   Genes: MetaCyc_GHRQ_1214_MONOMER or MetaCyc_GHRQ_1495_MONOMER or MetaCyc_GHRQ_1874_MONOMER or MetaCyc_GHRQ_2017_MONOMER or MetaCyc_GHRQ_2473_MONOMER or MetaCyc_GHRQ_2474_MONOMER

536. MNXR24194_i, EC 5.99.1.-
   a DNA segment ⇌ a DNA segment in reverse orientation  (intracellular)
   Genes: MetaCyc_GHRQ_2419_MONOMER

537. MNXR61732_i, EC 3.2.1.96
   H2O + a glycopeptide-D-mannosyl-N4-(N-acetyl-D-glucosaminyl)2-asparagine ⇌ a glycopeptide-D-mannosyl-N4-N-acetyl-D-glucosamine + N-acetyl-D-glucosamine-asparagine  (intracellular)
   Genes: MetaCyc_GHRQ_1373_MONOMER or MetaCyc_GHRQ_1374_MONOMER

538. MNXR21687_i, EC 2.4.2.1
   5'-deoxy-5'-fluoroadenosine + phosphate ⇌ 5-fluoro-5-deoxy-D-ribose-1-phosphate + adenine  (intracellular)
   Genes: MetaCyc_GHRQ_293_MONOMER or MetaCyc_GHRQ_1362_MONOMER

539. MNXR21667_i, EC 2.4.2.1
   5'-chloro-5'-deoxyadenosine + phosphate ⇌ 5-chloro-5-deoxyribose 1-phosphate + adenine  (intracellular)
   Genes: MetaCyc_GHRQ_293_MONOMER or MetaCyc_GHRQ_1362_MONOMER

540. MNXR37677_i, EC 2.4.2.1
   purine ribonucleoside + arsenate(2-) ⇌ ribose-1-arsenate + purine nucleobase  (intracellular)
   Genes: MetaCyc_GHRQ_293_MONOMER or MetaCyc_GHRQ_1362_MONOMER

541. RXN-14029
   a purine 2'-deoxyribonucleoside: + phosphate ⇌ purine nucleobase + 2-deoxy-alpha-D-ribose 1-phosphate(2-)  (intracellular)
   Genes: MetaCyc_GHRQ_293_MONOMER or MetaCyc_GHRQ_1362_MONOMER

542. MNXR37237_i, EC 2.4.2.1
   purine ribonucleoside + phosphate ⇌ alpha-D-ribose 1-phosphate(2-) + purine nucleobase  (intracellular)
   Genes: MetaCyc_GHRQ_293_MONOMER or MetaCyc_GHRQ_1362_MONOMER

543. ATP:1,6-anhydro-N-acetylmuramate 6-phosphotransferase (MNXR726_i), EC 2.7.1.170
   H2O + 1,6-anhydro-N-acetyl-beta-muramate + ATP ⇌ H(+) + N-acetyl-beta-muramate 6-phosphate + ADP  (intracellular)

544. MNXR62226_i, EC 4.1.2.25
   glycolaldehyde + 2-amino-6-(hydroxymethyl)-7,8-dihydropteridin-4-ol ⇌ 7,8-dihydromonapterin  (intracellular)
   Genes: MetaCyc_GHRQ_2350_MONOMER

545. MNXR11325_i, EC 2.7.8.26
   H(+) + GMP(3-) + adenosylcobalamin 5'-phosphate ⇌ adenosylcobinamide-GDP + alpha-ribazole 5'-phosphate(2-)  (intracellular)
   Genes: MetaCyc_GHRQ_901_MONOMER

546. MNXR20822_i, EC 2.3.1.-
   a (R)-3-hydroxycerotoyl-[acp] ⇌ a trans-hexacos-2-enoyl-[acp] + H2O  (intracellular)

547. MNXR9339_i, EC 3.1.3.73
   H2O + adenosylcobalamin 5'-phosphate ⇌ adenosylcobalamin + phosphate  (intracellular)
   Genes: MetaCyc_GHRQ_900_MONOMER

548. MNXR20571_i, EC 5.1.3.8
   an N-acyl-D-mannosamine ⇌ an N-acyl-D-glucosamine  (intracellular)
   Genes: MetaCyc_GHRQ_2198_MONOMER

549. MNXR9565_i, EC 1.14.11.34
   H(+) + H2O + guanidine + (S)-1-pyrroline-5-carboxylate ⇌ H(+) + N(omega)-hydroxyarginine  (intracellular)

550. BIOMASS_REACTION
   glycine + L-tyrosine zwitterion + L-aspartate(1-) + L-lysinium(1+) + L-threonine zwitterion + L-isoleucine zwitterion + L-leucine zwitterion + L-valine zwitterion + L-argininium(1+) + L-asparagine zwitterion + glutamate(1-) + L-glutamine zwitterion + L-proline + L-histidine zwitterion + L-alanine zwitterion + L-serine + L-cysteine zwitterion + L-methionine zwitterion + L-phenylalanine + L-tryptophan zwitterion + AMP + GMP(3-) + CMP + UMP(2-) + dAMP + dGMP(2-) + dCMP(2-) + dTMP + glycogen + ATP → ADP + phosphate + biomass  (biomass)

551. MNXR20651_i, EC 2.7.4.1
   ATP + long chain polyphosphate ⇌ long chain polyphosphate + ADP  (intracellular)
   Genes: MetaCyc_GHRQ_2014_MONOMER